AGORA2 Escherichia coli O104 H4 str Ec11 4984: Beta-alanine metabolism
Organism: Escherichia coli O104 H4 str Ec11 4984
8 reactions and 19 genes.

reaction | equation | compartment | EC | gene rule | PMID
Aminobutyraldehyde Dehydrogenase | 4-Aminobutanal + H2O + NAD+ => 4-Aminobutanoate + 2 H+ + NADH | cytosol | 1.2.1.-, 1.2.1.19, 1.2.1.3 | (WP_000115944.1 or WP_000183978.1 or WP_000153502.1 or WP_001075711.1) or BAE68_RS00855 or (WP_000799956.1 or BAE68_RS12495 or WP_001289162.1) or BAE68_RS00710 | -
4-Aminobutyraldehyde:nad[c]+ oxidoreductase | 4-Aminobutanal + H2O + NADP+ <=> 4-Aminobutanoate + 2 H+ + NADPH | cytosol | 1.2.1.3 | WP_000153502.1 or WP_001075711.1 or WP_000115944.1 or WP_000183978.1 | -
Aspartate 1-Decarboxylase | L-aspartate + H+ => beta-alanine + CO2 | cytosol | 4.1.1.11, 4.1.1.15 | 1240761.3.3801.peg | -
beta-Alanyl-N(pai)-methyl-L-histidine hydrolase | Anserine + H2O <=> 3-Methylhistidine + beta-alanine | cytosol | - | WP_000444561.1 | -
N-(D-1-carboxyethyl)-beta-alanine:NAD+ oxidoreductase(beta-alanine-forming) | beta-Alanopine + H2O + NAD+ <=> beta-alanine + H+ + NADH + Pyruvate | cytosol | - | BAE68_RS13900 or WP_000624375.1 or BAE68_RS18655 | -
N-Acetyl-beta-alanine amidohydrolase | H2O + N-Acetyl-beta-alanine <=> Acetate + beta-alanine | cytosol | - | WP_001307408.1 or BAE68_RS21805 or WP_000271147.1 | -
beta-Alanyl-CoA cmmonia-lyase | beta-Alanyl-CoA <=> H+ + Ammonium + acryloyl-CoA(4-) | cytosol | - | BAE68_RS15800 or WP_001230081.1 | -
Beta-Aminopropion Aldehyde:NAD+ Oxidoreductase | beta-Aminopropion aldehyde + H2O + NAD+ => beta-alanine + 2 H+ + NADH | cytosol | - | (WP_000183978.1 or WP_000115944.1 or WP_001075711.1 or WP_000153502.1) or BAE68_RS00710 | -

Genes: WP_000115944.1, WP_000183978.1, WP_000153502.1, WP_001075711.1, BAE68_RS00855, WP_000799956.1, BAE68_RS12495, WP_001289162.1, BAE68_RS00710, 1240761.3.3801.peg, BAE68_RS15800, WP_001230081.1, WP_000444561.1, BAE68_RS13900, WP_000624375.1, BAE68_RS18655, WP_001307408.1, BAE68_RS21805, WP_000271147.1